Cholesterol metabolism in Cutibacterium acnes HL005PA1
Subsystem of AGORA2 Cutibacterium acnes HL005PA1, a genome-scale metabolic model of Cutibacterium acnes HL005PA1, version 2.01. It holds 4 reactions and 3 genes.

1. Dimethylallyltranstransferase, EC 2.5.1.1
   Dimethylallyl diphosphate + Isopentenyl diphosphate → Geranyl diphosphate + Diphosphate  (cytosol)
   Genes: unknown gene and HMPREF9594_RS00875 and unknown genes

2. Geranyltranstransferase, EC 2.5.1.10
   Geranyl diphosphate + Isopentenyl diphosphate → Farnesyl diphosphate + Diphosphate  (cytosol)
   Genes: HMPREF9594_RS07495 or (unknown gene and HMPREF9594_RS00875 and unknown genes

3. Farnesyltranstransferase, EC 2.5.1.29
   Farnesyl diphosphate + Isopentenyl diphosphate → 2-trans,6-trans,10-trans-geranylgeranyl diphosphate(3-) + Diphosphate  (cytosol)
   Genes: HMPREF9594_RS07495 or HMPREF9594_RS00875

4. Squalene epoxidase (nad[c])
   proton + Nicotinamide adenine dinucleotide - reduced + O2 + squalene → (S)-2,3-epoxysqualene + Water + Nicotinamide adenine dinucleotide  (cytosol)
   Genes: WP_002516078.1

Genes: HMPREF9594_RS00875, HMPREF9594_RS07495, WP_002516078.1